Model Exported from COBRA Toolbox (emilpaulitz/PCM): Reactions with no subsystem
Organism: an organism or community that the file does not name
111 reactions and 211 genes.

reaction | equation | compartment | EC | gene rule | PMID
glutathione:NAD+ oxidoreductase | Nicotinamide adenine dinucleotide + 2 Glutathione ⇌ Nicotinamide adenine dinucleotide - reduced + H+, proton + Glutathione disulfide | chloroplast | 1.8.1.7 | LOC117919261 | -
GTP:pyruvate 2-O-phosphotransferase | Guanosine diphosphate + Phosphoenolpyruvate + H+, proton → Pyruvate + Guanosine triphosphate | chloroplast | 2.7.1.40 | (At1g32440 and lcl_NC_048435.1_prot_XP_034685147.1_855) or (lcl_NC_048435.1_prot_XP_034685147.1_855 and lcl_NC_048446.1_prot_XP_034711889.1_1206) | -
pyruvate:[dihydrolipoyllysine-residue acetyltransferase]-lipoyllysine 2-oxidoreductase (decarboxylating, acceptor-acetylating) | Pyruvate + H+, proton + Enzyme N6-(lipoyl)lysine → CO2, carbon dioxide + (R)-N6-(S8-acetyldihydrolipoyl)-L-lysine residue | chloroplast | 1.2.4.1 | LOC117913390 or LOC117925665 or LOC117932378 or lcl_NC_048434.1_prot_XP_034684245.1_1215 or lcl_NC_048441.1_prot_XP_034700621.1_294 or lcl_NC_048445.1_prot_XP_034709506.1_544 | -
formate:NADP+ oxidoreductase | Nicotinamide adenine dinucleotide phosphate + Formate ⇌ Nicotinamide adenine dinucleotide phosphate - reduced + CO2, carbon dioxide | chloroplast | 1.17.1.10 | lcl_NC_048446.1_prot_XP_034711000.1_1383 or lcl_NC_048446.1_prot_XP_034711001.1_1384 | -
2-Acetolactate pyruvate-lyase (carboxylating) | ThPP, Thiamine pyrophosphate + 2-Acetolactate ⇌ Pyruvate + 2-(alpha-Hydroxyethyl)thiamine diphosphate | chloroplast | 2.2.1.6 | LOC117930738 or lcl_NC_048444.1_prot_XP_034707302.1_730 | -
(S)-2-Aceto-2-hydroxybutanoate pyruvate-lyase (carboxylating) | H+, proton + 2-Oxobutanoate + 2-(alpha-Hydroxyethyl)thiamine diphosphate ⇌ ThPP, Thiamine pyrophosphate + (S)-2-Aceto-2-hydroxybutanoate | chloroplast | 2.2.1.6 | LOC117930738 or lcl_NC_048444.1_prot_XP_034707302.1_730 | -
CTP:pyruvate 2-O-phosphotransferase | Phosphoenolpyruvate + H+, proton + CDP → Pyruvate + Cytidine triphosphate | chloroplast | 2.7.1.40 | (At1g32440 and lcl_NC_048435.1_prot_XP_034685147.1_855) or (lcl_NC_048435.1_prot_XP_034685147.1_855 and lcl_NC_048446.1_prot_XP_034711889.1_1206) | -
CTP:D-fructose-6-phosphate 1-phosphotransferase | Cytidine triphosphate + H+, proton + D-Fructose 6-phosphate → CDP + Fructose 1,6-bisphosphate | chloroplast | 2.7.1.11 | LOC117919188 or LOC117925246 or LOC117929702 or LOC117933546 | -
UTP:pyruvate 2-O-phosphotransferase | Uridine diphosphate + Phosphoenolpyruvate + H+, proton → Pyruvate + Uridine triphosphate | chloroplast | 2.7.1.40 | (At1g32440 and lcl_NC_048435.1_prot_XP_034685147.1_855) or (lcl_NC_048435.1_prot_XP_034685147.1_855 and lcl_NC_048446.1_prot_XP_034711889.1_1206) | -
UTP:D-fructose-6-phosphate 1-phosphotransferase | Uridine triphosphate + H+, proton + D-Fructose 6-phosphate → Uridine diphosphate + Fructose 1,6-bisphosphate | chloroplast | 2.7.1.11 | LOC117919188 or LOC117925246 or LOC117929702 or LOC117933546 | -
ITP:pyruvate 2-O-phosphotransferase | Phosphoenolpyruvate + 2 H+, proton + IDP → Pyruvate + ITP | chloroplast | 2.7.1.40 | (At1g32440 and lcl_NC_048435.1_prot_XP_034685147.1_855) or (lcl_NC_048435.1_prot_XP_034685147.1_855 and lcl_NC_048446.1_prot_XP_034711889.1_1206) | -
ITP:D-glucose 6-phosphotransferase | Glucose + ITP → D-Glucose 6-phosphate + IDP | chloroplast | 2.7.1.1 | LOC117906935 | -
ITP:D-fructose-6-phosphate 1-phosphotransferase | ITP + D-Fructose 6-phosphate → IDP + Fructose 1,6-bisphosphate | chloroplast | 2.7.1.11 | LOC117919188 or LOC117925246 or LOC117929702 or LOC117933546 | -
dATP:pyruvate 2-O-phosphotransferase | Phosphoenolpyruvate + H+, proton + dADP → Pyruvate + dATP | chloroplast | 2.7.1.40 | (At1g32440 and lcl_NC_048435.1_prot_XP_034685147.1_855) or (lcl_NC_048435.1_prot_XP_034685147.1_855 and lcl_NC_048446.1_prot_XP_034711889.1_1206) | -
dATP:D-glucose 6-phosphotransferase | Glucose + H+, proton + dATP → D-Glucose 6-phosphate + dADP | chloroplast | 2.7.1.1 | LOC117906935 | -
dATP:D-glucosamine 6-phosphotransferase | H+, proton + dATP + D-Glucosamine → dADP + D-Glucosamine 6-phosphate | chloroplast | 2.7.1.1 | LOC117906935 | -
5,10-Methenyltetrahydrofolate 5-hydrolase (decyclizing) | H2O, water + 5,10-Methenyltetrahydrofolate ⇌ H+, proton + 10-Formyltetrahydrofolate | chloroplast | 3.5.4.9 | LOC117932588 | -
beta-D-Glucose 6-phosphate ketol-isomerase | 2 H+, proton + beta-D-glucose 6-phosphate ⇌ D-Fructose 6-phosphate | chloroplast | 5.3.1.9 | LOC117906609 or lcl_NC_048448.1_prot_XP_034675601.1_753 | -
L-glutamate:ferredoxin oxidoreductase (deaminating) | Ammonia + alpha-Ketoglutarate, 2-Oxoglutarate + 2 H+, proton + 2 Reduced ferredoxin → H2O, water + Glutamate + 2 Oxidized ferredoxin | chloroplast | 1.4.7.1 | LOC117920766 or LOC117933639 or lcl_NC_048438.1_prot_XP_034694269.1_1829 or lcl_NC_048446.1_prot_XP_034710998.1_1381 or lcl_NC_048446.1_prot_XP_034710999.1_1382 or lcl_NC_048446.1_prot_XP_034711000.1_1383 or lcl_NC_048446.1_prot_XP_034711001.1_1384 | -
L-histidinol:NAD+ oxidoreductase | H2O, water + 2 Nicotinamide adenine dinucleotide + L-histidinol → 2 Nicotinamide adenine dinucleotide - reduced + 2 H+, proton + L-Histidine | chloroplast | 1.1.1.23 | LOC117907361 or lcl_NC_048434.1_prot_XP_034683227.1_876 or lcl_NC_048434.1_prot_XP_034683228.1_877 or lcl_NC_048434.1_prot_XP_034683229.1_878 or lcl_NC_048434.1_prot_XP_034683230.1_879 or lcl_NC_048434.1_prot_XP_034683231.1_880 or lcl_NC_048448.1_prot_XP_034676760.1_1899 or lcl_NC_048448.1_prot_XP_034676761.1_1898 or lcl_NC_048448.1_prot_XP_034676763.1_1900 or lcl_NC_048448.1_prot_XP_034676764.1_1901 or lcl_NC_048448.1_prot_XP_034676765.1_1902 | -
tRNA (N6-dimethylallyladenosine):sulfur-donor,S-adenosyl-L-methionine C2-methylthiotransferase | Nicotinamide adenine dinucleotide phosphate - reduced + 2 S-Adenosylmethionine + tRNA containing 6-isopentenyladenosine + Sulfur donor ⇌ Nicotinamide adenine dinucleotide phosphate + Adenosylhomocysteine + L-Methionine + H+, proton + 5'-Deoxyadenosine + 2-Methylthio-N6-dimethylallyladenine in tRNA | chloroplast | 2.8.4.3 | LOC117912321 | -
R10646 | Nicotinamide adenine dinucleotide phosphate - reduced + S-Adenosylmethionine + tRNA containing 6-isopentenyladenosine + Sulfur donor ⇌ Nicotinamide adenine dinucleotide phosphate + L-Methionine + 5'-Deoxyadenosine + 2-Thio-N6-dimethylallyladenine in tRNA | chloroplast | 2.8.4.3 | LOC117912321 | -
L-methionine:thioredoxin-disulfide S-oxidoreductase | H2O, water + L-Methionine + Thioredoxin disulfide ⇌ Thioredoxin + L-Methionine (S)-S-oxide | chloroplast | 1.8.4.11 | LOC117909398 | -
O3-acetyl-L-serine:thiosulfate 2-amino-2-carboxyethyltransferase (reducing, L-cysteine-forming); | O-Acetyl-L-serine + Thiosulfate + Thioredoxin ⇌ Acetate + 2 H+, proton + Sulfite + Cysteine + Thioredoxin disulfide | chloroplast | 2.5.1.47 | LOC117914618 or LOC117919679 | -
R10647 | S-Adenosylmethionine + 2-Thio-N6-dimethylallyladenine in tRNA ⇌ Adenosylhomocysteine + H+, proton + 2-Methylthio-N6-dimethylallyladenine in tRNA | chloroplast | 2.8.4.3 | LOC117912321 | -
ATP:HCO3- phosphotransferase | Adenosine 5-triphosphate + 2 H+, proton + Bicarbonate → Adenosine 5-diphosphate + Carboxyphosphate | chloroplast | 6.3.5.5 | LOC117912802 or lcl_NC_048434.1_prot_XP_034683411.1_1957 or lcl_NC_048436.1_prot_XP_034688002.1_1509 | -
ADP-glucose:D-fructose 2-alpha-D-glucosyltransferase | Adenosine 5-diphosphate + H+, proton + Sucrose → ADP-Glucose + D-Fructose | chloroplast | 2.4.1.13 | lcl_NC_048435.1_prot_XP_034686223.1_43 | -
ATP:D-fructose 6-phosphotransferase | Adenosine 5-triphosphate + H+, proton + D-Fructose → Adenosine 5-diphosphate + D-Fructose 6-phosphate | chloroplast | 2.7.1.1, 2.7.1.4 | LOC117906935 or LOC117930681 | -
ADP:D-ribose-5-phosphate adenylyltransferase | Adenosine 5-diphosphate + 3 H+, proton + D-Ribose 5-phosphate → Orthophosphate + ADP-ribose | chloroplast | 2.7.7.35 | unknown gene | -
ADP aminohydrolase | H2O, water + Adenosine 5-diphosphate + 4 H+, proton → Ammonia + IDP | chloroplast | 3.5.4.17, 3.5.4.7 | Potri.006G102000 or Potri.016G119300 | -
R10949 | Ammonia + Carboxyphosphate → Orthophosphate + 3 H+, proton + Carbamate | chloroplast | 6.3.5.5 | LOC117912802 or lcl_NC_048434.1_prot_XP_034683411.1_1957 or lcl_NC_048436.1_prot_XP_034688002.1_1509 | -
adomet-dependent methyltransferase | S-Adenosylmethionine + Tetrahydropteroyltri-L-glutamate ⇌ Adenosylhomocysteine + H+, proton + 5-Methyltetrahydropteroyltri-L-glutamate | chloroplast | 2.1.1.- | - | -
Dihydrolipoamide:NAD+ oxidoreductase | Nicotinamide adenine dinucleotide + Dihydrolipoamide ⇌ Nicotinamide adenine dinucleotide - reduced + H+, proton + Lipoamide | chloroplast | 1.8.1.4 | lcl_NC_048435.1_prot_XP_034686377.1_224 and lcl_NC_048432.1_prot_XP_034703420.1_422 and (lcl_NC_048434.1_prot_XP_034683081.1_153 or lcl_NC_048441.1_prot_XP_034699713.1_1349) and lcl_NC_048440.1_prot_XP_034698407.1_1688 | -
dGTP:pyruvate 2-O-phosphotransferase | Phosphoenolpyruvate + 2 H+, proton + dGDP → Pyruvate + dGTP | chloroplast | 2.7.1.40 | (At1g32440 and lcl_NC_048435.1_prot_XP_034685147.1_855) or (lcl_NC_048435.1_prot_XP_034685147.1_855 and lcl_NC_048446.1_prot_XP_034711889.1_1206) | -
D-O-Phosphoserine phosphohydrolase | H2O, water + O-Phospho-D-serine ⇌ Orthophosphate + 2 H+, proton + D-Serine | chloroplast | 3.1.3.3 | LOC117934455 | -
ATP:adenylylsulfate 3'-phosphotransferase | Adenosine 5-triphosphate + H+, proton + Adenylyl selenate → Adenosine 5-diphosphate + 3'-Phosphoadenylyl selenate | chloroplast | 2.7.1.25 | LOC117919431 | -
rxn11637 | Nicotinamide adenine dinucleotide phosphate - reduced + 3'-Phosphoadenylyl selenate → Nicotinamide adenine dinucleotide phosphate + H+, proton + Selenite + Adenosine 3',5'-bisphosphate | chloroplast | - | unknown gene | -
Formyl-L-methionyl peptide amidohydrolase | H2O, water + Formyl-L-methionyl peptide ⇌ Formate + H+, proton + Methionyl peptide | chloroplast | 3.5.1.88 | LOC117922288 or LOC117931147 | -
ATP:5-fluorouridine 5'-phosphotransferase | Adenosine 5-triphosphate + H+, proton + 5-Fluorouridine → Adenosine 5-diphosphate + 5-Fluorouridine monophosphate | chloroplast | 2.7.1.48 | lcl_NC_048444.1_prot_XP_034706581.1_675 or lcl_NC_048447.1_prot_XP_034673665.1_1637 or lcl_NC_048447.1_prot_XP_034673666.1_1638 | -
NADPH:oxidized-thioredoxin oxidoreductase | Nicotinamide adenine dinucleotide phosphate - reduced + H+, proton + Thioredoxin disulfide → Nicotinamide adenine dinucleotide phosphate + Thioredoxin | chloroplast | 1.8.1.9 | LOC117920797 or lcl_NC_048438.1_prot_XP_034694324.1_2293 or lcl_NC_048438.1_prot_XP_034694325.1_2294 or lcl_NC_048438.1_prot_XP_034694326.1_2295 | -
protein N6-(dihydrolipoyl)lysine:NAD+ oxidoreductase | Nicotinamide adenine dinucleotide + [Protein]-N6-[(R)-dihydrolipoyl]-L-lysine ⇌ Nicotinamide adenine dinucleotide - reduced + H+, proton + Protein N6-(lipoyl)lysine | chloroplast | 1.8.1.4 | lcl_NC_048435.1_prot_XP_034686377.1_224 and lcl_NC_048432.1_prot_XP_034703420.1_422 and (lcl_NC_048434.1_prot_XP_034683081.1_153 or lcl_NC_048441.1_prot_XP_034699713.1_1349) and lcl_NC_048440.1_prot_XP_034698407.1_1688 | -
R11227 | O2, oxygen + 2 H+, proton + 2 Reduced ferredoxin + Pheophorbide a → H2O, water + 2 Oxidized ferredoxin + Epoxypheophorbide a | chloroplast | 1.14.15.17 | LOC117916257 | -
2-propyn-1-al:NAD+ oxidoreductase | H2O, water + Nicotinamide adenine dinucleotide + 2-Propynal → Nicotinamide adenine dinucleotide - reduced + H+, proton + Propynoate | chloroplast | 1.2.1.3 | LOC117915686 | -
magnesium-protoporphyrin-IX 13-monomethyl ester,NADPH:oxygen oxidoreductase (hydroxylating) | 3 Nicotinamide adenine dinucleotide phosphate - reduced + 3 O2, oxygen + 2 H+, proton + Magnesium protoporphyrin monomethyl ester → 5 H2O, water + 3 Nicotinamide adenine dinucleotide phosphate + Divinylprotochlorophyllide | chloroplast | 1.14.13.81 | LOC117919975 or lcl_NC_048438.1_prot_XP_034693195.1_696 | -
sucrose alpha-glucohydrolase | H2O, water + Sucrose → alpha-D-Glucose + beta-D-Fructose | chloroplast | 3.2.1.20, 3.2.1.26, 3.2.1.48 | LOC117914368 or LOC117915975 or LOC117930716 | -
cyanoglycoside glucohydrolase | H2O, water + Cyanoglycoside → Glucose + Cyanohydrin | chloroplast | 3.2.1.21 | LOC117923264 | -
2-Carboxy-D-arabinitol-1-phosphate 1-phosphohydrolase | H2O, water + 2-Carboxy-D-arabinitol 1-phosphate ⇌ Orthophosphate + 2 H+, proton + 2-Carboxy-D-arabinitol | chloroplast | 3.1.3.63 | LOC117915602 | -
octanoyl-[acp]:protein N6-octanoyltransferase | [FA0706] 8:0-acp [Octanoyl-(acyl-carrier-protein)] + [Lipoyl-carrier protein]-L-lysine ⇌ H+, proton + holo-[acyl-carrier-protein] + [Protein]-N6-(octanoyl)-L-lysine | chloroplast | 2.3.1.181 | LOC117918398 | -
ATP:D-glucosamine 6-phosphotransferase | Adenosine 5-triphosphate + H+, proton + D-Glucosamine → Adenosine 5-diphosphate + D-Glucosamine 6-phosphate | chloroplast | 2.7.1.1 | LOC117906935 | -
5,6-dihydro-5-fluorouracil:NADP+ 5-oxidoreductase | Nicotinamide adenine dinucleotide phosphate - reduced + H+, proton + 5-FU ⇌ Nicotinamide adenine dinucleotide phosphate + 5,6-Dihydro-5-fluorouracil | chloroplast | 1.3.1.2 | lcl_NC_048447.1_prot_XP_034672610.1_1584 | -
AMP,sulfite:thioredoxin-disulfide oxidoreductase (adenosine-5'-phosphosulfate-forming) | Adenosine 5-monophosphate + 2 H+, proton + Sulfite + Thioredoxin disulfide → Adenosine 5-phosphosulfate + Thioredoxin | chloroplast | 1.8.4.10 | lcl_NC_048440.1_prot_XP_034698410.1_1677 | -
4-hydroxy-2,5-dimethylfuran-3(2H)-one:NADP+ oxidoreductase | Nicotinamide adenine dinucleotide phosphate + 4-Hydroxy-2,5-dimethylfuran-3(2H)-one ⇌ Nicotinamide adenine dinucleotide phosphate - reduced + H+, proton + 4-Hydroxy-5-methyl-2-methylenefuran-3(2H)-one | chloroplast | 1.3.1.105 | LOC117916673 | -
phenethylamine:oxygen oxidoreductase (deaminating) | H2O, water + O2, oxygen + H+, proton + Phenethylamine → Ammonia + Hydrogen peroxide + Phenylacetaldehyde | chloroplast | 1.4.3.21, 1.4.3.4 | lcl_NC_048431.1_prot_XP_034685518.1_131 or rbcL_GeneID:38346177_ribulose | -
N,N-dimethylaniline,NADPH:oxygen oxidoreductase (N-oxide-forming) | Nicotinamide adenine dinucleotide phosphate - reduced + O2, oxygen + H+, proton + N,N-Dimethylaniline → H2O, water + Nicotinamide adenine dinucleotide phosphate + N,N-Dimethylaniline N-oxide | chloroplast | 1.14.13.8 | lcl_NC_048435.1_prot_XP_034686260.1_123 or lcl_NC_048444.1_prot_XP_034706120.1_2336 or lcl_NC_048444.1_prot_XP_034706121.1_2337 or lcl_NC_048444.1_prot_XP_034706122.1_2338 or lcl_NC_048446.1_prot_XP_034710998.1_1381 or lcl_NC_048446.1_prot_XP_034710999.1_1382 or lcl_NC_048446.1_prot_XP_034711000.1_1383 or lcl_NC_048446.1_prot_XP_034711001.1_1384 | -
1,2-diacyl-sn-glycerol acylhydrolase | H2O, water + 1,2-Diacyl-sn-glycerol → Fatty acid + 2-Acylglycerol | chloroplast | 3.1.1.3 | LOC117915554 | -
diamine oxidase | H2O, water + O2, oxygen + H+, proton + Cadaverine → Ammonia + Hydrogen peroxide + 5-Aminopentanal | chloroplast | 1.4.3.21 | lcl_NC_048431.1_prot_XP_034685518.1_131 or rbcL_GeneID:38346177_ribulose | -
D-amino-acid:oxygen oxidoreductase (deaminating) | H2O, water + O2, oxygen + H+, proton + D-Amino acid → Ammonia + Hydrogen peroxide + 2-Oxo acid | chloroplast | 1.4.3.3 | Potri.005G060500 or Potri.003G041100 | -
2-alpha-L-fucopyranosyl-beta-D-galactoside fucohydrolase | H2O, water + Methyl-2-alpha-L-fucopyranosyl-beta-D-galactoside → L-Fucose + Methyl beta-D-galactoside | chloroplast | 3.2.1.63 | Potri.001G299000 or Potri.009G093500 or Potri.001G298900 or Potri.009G093800 or Potri.009G093900 | -
sugar-phosphate phosphohydrolase | H2O, water + Sugar phosphate → Orthophosphate + Sugar | chloroplast | 3.1.3.23 | Potri.015G088500 or Potri.018G057500 | -
O-acetyl-ADP-D-ribose carboxylesterase | H2O, water + O-Acetyl-ADP-ribose → Acetate + H+, proton + ADP-ribose | chloroplast | 3.1.1.106 | Potri.013G092700 | -
3-methylbutanol:NAD(P) oxidoreductase | Nicotinamide adenine dinucleotide + 3-Methylbutanol ⇌ Nicotinamide adenine dinucleotide - reduced + H+, proton + 3-Methylbutanal | chloroplast | 1.1.1.265 | lcl_NC_048431.1_prot_XP_034694623.1_1981 or lcl_NC_048431.1_prot_XP_034694701.1_1982 or lcl_NC_048447.1_prot_XP_034674071.1_1596 | -
phenylpyruvate:oxygen oxidoreductase (hydroxylating,decarboxylating) | O2, oxygen + H+, proton + Phenylpyruvate → CO2, carbon dioxide + 2-Hydroxyphenylacetate | chloroplast | 1.13.11.27 | GRMZM2G081268_T02.CDS or GRMZM2G081268_T01.CDS or GRMZM2G076006_T02.CDS or GRMZM2G081268_T03.CDS or GRMZM2G076006_T01.CDS or GRMZM2G076006_T03.CDS or GRMZM2G088396_T01.CDS or GRMZM2G181192_T03.CDS or GRMZM2G181192_T02.CDS or GRMZM2G181192_T01.CDS or GRMZM2G310172_T01.CDS or GRMZM2G374213_T01.CDS | -
L-glutamine:phenylpyruvate aminotransferase | Glutamine + H+, proton + Phenylpyruvate ⇌ Phenylalanine + 2-Oxoglutaramate | chloroplast | 2.6.1.64 | unknown gene | -
phenylpyruvate keto-enol-isomerase | H+, proton + Phenylpyruvate ⇌ 2-Hydroxy-3-phenylpropenoate | chloroplast | 5.3.2.1 | Potri.T092400 or Potri.016G127300 or Potri.016G126700 or Potri.006G104500 or Potri.006G104800 or Potri.T091800 or Potri.006G104600 or Potri.016G126600 or Potri.T091950 or Potri.T091700 or Potri.006G075100 or Potri.016G126500 or Potri.018G142000 or Potri.016G126800 | -
cinnamyl-alcohol:NADP+ oxidoreductase | Nicotinamide adenine dinucleotide phosphate - reduced + H+, proton + Cinnamaldehyde ⇌ Nicotinamide adenine dinucleotide phosphate + Cinnamyl alcohol | chloroplast | 1.1.1.195 | Potri.005G243700 or Potri.016G078300 or Potri.009G063400 or Potri.009G057700 or Potri.009G057800 or Potri.001G256400 or Potri.009G057500 or Potri.T161300 or Potri.016G023300 or Potri.009G063300 or Potri.T149300 or Potri.006G199100 or Potri.007G049200 or Potri.001G300000 or Potri.016G065300 or Potri.006G024250 or Potri.009G062800 or Potri.001G268600 or Potri.009G052000 or Potri.009G095800 or Potri.009G057600 or Potri.009G063100 or Potri.009G062901 | -
fatty acylamide amidohydrolase | H2O, water + Anandamide → Arachidonate + Ethanolamine | chloroplast | 3.5.1.99 | Potri.001G285900 or Potri.005G070300 or Potri.007G098600 | -
L-cysteine:sulfur-acceptor sulfurtransferase | Cysteine + [Protein]-L-cysteine ⇌ L-Alanine + [Protein]-S-sulfanyl-L-cysteine | chloroplast | 2.8.1.7 | LOC117916767 | -
[enzyme]-S-sulfanylcysteine:sulfur-acceptor sulfurtransferase | [Protein]-L-cysteine + [Enzyme]-S-sulfanylcysteine ⇌ [Enzyme]-cysteine + [Protein]-S-sulfanyl-L-cysteine | chloroplast | 2.8.1.7 | LOC117916767 | -
L-methionine:glyoxylate aminotransferase | L-Methionine + Glyoxylate → Glycine + 4-Methylthio-2-oxobutanoic acid | chloroplast | 2.6.1.73 | lcl_NC_048437.1_prot_XP_034691379.1_407 or lcl_NC_048437.1_prot_XP_034691380.1_408 or lcl_NC_048448.1_prot_XP_034674133.1_555 | -
dihydrosanguinarine:NAD+ oxidoreductase | Nicotinamide adenine dinucleotide + Dihydrosanguinarine ⇌ Nicotinamide adenine dinucleotide - reduced + Sanguinarine | chloroplast | 1.3.1.107 | LOC117920182 | -
dihydrosanguinarine:NADP+ oxidoreductase | Nicotinamide adenine dinucleotide phosphate + Dihydrosanguinarine ⇌ Nicotinamide adenine dinucleotide phosphate - reduced + Sanguinarine | chloroplast | 1.3.1.107 | LOC117920182 | -
dihydrochelirubine:NAD+ oxidoreductase | Nicotinamide adenine dinucleotide + Dihydrochelirubine ⇌ Nicotinamide adenine dinucleotide - reduced + Chelirubine | chloroplast | 1.3.1.107 | LOC117920182 | -
dihydrochelirubine:NADP+ oxidoreductase | Nicotinamide adenine dinucleotide phosphate + Dihydrochelirubine ⇌ Nicotinamide adenine dinucleotide phosphate - reduced + Chelirubine | chloroplast | 1.3.1.107 | LOC117920182 | -
rxn03567 | Nicotinamide adenine dinucleotide + cis-2,3-Dihydrodiol 1,1,1-trichloro-2,2-bis(4'-chlorophenyl)ethane → Nicotinamide adenine dinucleotide - reduced + H+, proton + 2,3-Dihydroxy-1,1,1-trichloro-2,2-bis(4'-chlorophenyl)ethane | chloroplast | 1.3.1.- | lcl_NC_048431.1_prot_XP_034689079.1_1180 or lcl_NC_048442.1_prot_XP_034701834.1_1335 or lcl_NC_048447.1_prot_XP_034672610.1_1584 or lcl_NC_048447.1_prot_XP_034673144.1_779 or lcl_NC_048449.1_prot_XP_034678535.1_425 | -
rxn03568 | Nicotinamide adenine dinucleotide phosphate + cis-2,3-Dihydrodiol 1,1,1-trichloro-2,2-bis(4'-chlorophenyl)ethane → Nicotinamide adenine dinucleotide phosphate - reduced + H+, proton + 2,3-Dihydroxy-1,1,1-trichloro-2,2-bis(4'-chlorophenyl)ethane | chloroplast | 1.3.1.- | lcl_NC_048431.1_prot_XP_034689079.1_1180 or lcl_NC_048442.1_prot_XP_034701834.1_1335 or lcl_NC_048447.1_prot_XP_034672610.1_1584 or lcl_NC_048447.1_prot_XP_034673144.1_779 or lcl_NC_048449.1_prot_XP_034678535.1_425 | -
geranylgeranyl-diphosphate:geranylgeranyl-diphosphate geranylgeranyltransferase | 2 Geranylgeranyl_diphosphate → 2 Diphosphate, Pyrophosphate + all-trans-Phytoene | chloroplast | 2.5.1.32 | LOC117927314 or lcl_NC_048434.1_prot_XP_034683847.1_1145 | -
rxn12008 | Diphosphate, Pyrophosphate + all-trans-Octaprenyl diphosphate → [PR0101] Isopentenyl_diphosphate + all-trans-Heptaprenyl diphosphate | chloroplast | 2.5.1.- | lcl_NC_048449.1_prot_XP_034678760.1_9 or lcl_NC_048449.1_prot_XP_034678761.1_10 or lcl_NC_048449.1_prot_XP_034678762.1_11 | -
(E)-octaprenyl-diphosphate:isopentenyl-diphosphate octaprenyltranstransferase | [PR0101] Isopentenyl_diphosphate + all-trans-Octaprenyl diphosphate → Diphosphate, Pyrophosphate + all-trans-Nonaprenyl diphosphate | chloroplast | 2.5.1.- | lcl_NC_048449.1_prot_XP_034678760.1_9 or lcl_NC_048449.1_prot_XP_034678761.1_10 or lcl_NC_048449.1_prot_XP_034678762.1_11 | -
PPTT | [PR0101] Isopentenyl_diphosphate + all-trans-Pentaprenyl diphosphate → Diphosphate, Pyrophosphate + all-trans-Hexaprenyl diphosphate | chloroplast | 2.5.1.- | lcl_NC_048449.1_prot_XP_034678760.1_9 or lcl_NC_048449.1_prot_XP_034678761.1_10 or lcl_NC_048449.1_prot_XP_034678762.1_11 | -
trans-hexaprenyltranstransferase | [PR0101] Isopentenyl_diphosphate + all-trans-Hexaprenyl diphosphate → Diphosphate, Pyrophosphate + all-trans-Heptaprenyl diphosphate | chloroplast | 2.5.1.- | lcl_NC_048449.1_prot_XP_034678760.1_9 or lcl_NC_048449.1_prot_XP_034678761.1_10 or lcl_NC_048449.1_prot_XP_034678762.1_11 | -
ditrans,pentacis-octaprenyl-diphosphate:isopentenyl-diphosphate octaprenylcistransferase | [PR0101] Isopentenyl_diphosphate + di-trans,poly-cis-Octaprenyl diphosphate → Diphosphate, Pyrophosphate + di-trans,poly-cis-Nonaprenyl diphosphate | chloroplast | 2.5.1.- | lcl_NC_048449.1_prot_XP_034678760.1_9 or lcl_NC_048449.1_prot_XP_034678761.1_10 or lcl_NC_048449.1_prot_XP_034678762.1_11 | -
ditrans,hexacis-nonaprenyl-diphosphate:isopentenyl-diphosphate nonaprenylcistransferase | [PR0101] Isopentenyl_diphosphate + di-trans,poly-cis-Nonaprenyl diphosphate → Diphosphate, Pyrophosphate + di-trans,poly-cis-Decaprenyl diphosphate | chloroplast | 2.5.1.- | lcl_NC_048449.1_prot_XP_034678760.1_9 or lcl_NC_048449.1_prot_XP_034678761.1_10 or lcl_NC_048449.1_prot_XP_034678762.1_11 | -
di-trans,poly-cis-decaprenyl-diphosphate:isopentenyl-diphosphate undecaprenylcistransferase | [PR0101] Isopentenyl_diphosphate + di-trans,poly-cis-Decaprenyl diphosphate → Diphosphate, Pyrophosphate + di-trans,poly-cis-Undecaprenyl diphosphate | chloroplast | 2.5.1.- | lcl_NC_048449.1_prot_XP_034678760.1_9 or lcl_NC_048449.1_prot_XP_034678761.1_10 or lcl_NC_048449.1_prot_XP_034678762.1_11 | -
ditrans,tetracis-heptaprenyl-diphosphate:isopentenyl-diphosphate heptaprenylcistransferase | [PR0101] Isopentenyl_diphosphate + di-trans,poly-cis-Heptaprenyl diphosphate → Diphosphate, Pyrophosphate + di-trans,poly-cis-Octaprenyl diphosphate | chloroplast | 2.5.1.- | lcl_NC_048449.1_prot_XP_034678760.1_9 or lcl_NC_048449.1_prot_XP_034678761.1_10 or lcl_NC_048449.1_prot_XP_034678762.1_11 | -
ditrans,tricis-hexaprenyl-diphosphate:isopentenyl-diphosphate hexaprenylcistransferase | [PR0101] Isopentenyl_diphosphate + di-trans,poly-cis-Hexaprenyl diphosphate → Diphosphate, Pyrophosphate + di-trans,poly-cis-Heptaprenyl diphosphate | chloroplast | 2.5.1.- | lcl_NC_048449.1_prot_XP_034678760.1_9 or lcl_NC_048449.1_prot_XP_034678761.1_10 or lcl_NC_048449.1_prot_XP_034678762.1_11 | -
ditrans,dicis-pentaprenyl-diphosphate:isopentenyl-diphosphate pentaprenylcistransferase | [PR0101] Isopentenyl_diphosphate + di-trans,poly-cis-Pentaprenyl diphosphate → Diphosphate, Pyrophosphate + di-trans,poly-cis-Hexaprenyl diphosphate | chloroplast | 2.5.1.- | lcl_NC_048449.1_prot_XP_034678760.1_9 or lcl_NC_048449.1_prot_XP_034678761.1_10 or lcl_NC_048449.1_prot_XP_034678762.1_11 | -
trans,trans,cis-geranylgeranyl-diphosphate:isopentenyl-diphosphate geranylgeranylcistransferase; | [PR0101] Isopentenyl_diphosphate + trans,trans,cis-Geranylgeranyl diphosphate → Diphosphate, Pyrophosphate + di-trans,poly-cis-Pentaprenyl diphosphate | chloroplast | 2.5.1.- | lcl_NC_048449.1_prot_XP_034678760.1_9 or lcl_NC_048449.1_prot_XP_034678761.1_10 or lcl_NC_048449.1_prot_XP_034678762.1_11 | -
sedoheptulose-7-phosphate:D-glyceraldehyde-3-phosphate glycolaldehydetransferase; | D-Ribose 5-phosphate + Aminofructose 6-phosphate ⇌ Sedoheptulose 7-phosphate + Iminoerythrose 4-phosphate | chloroplast | 2.2.1.1 | LOC117932280 or LOC117933619 or lcl_NC_048446.1_prot_XP_034710963.1_654 | -
ATP:Sedoheptulose 7-phosphate 1-phosphotransferase | Adenosine 5-triphosphate + Sedoheptulose 7-phosphate → Adenosine 5-diphosphate + H+, proton + Sedoheptulose 1,7-bisphosphate | chloroplast | 2.7.1.11 | LOC117919188 or LOC117925246 or LOC117929702 or LOC117933546 | -
R07510 | 15-cis-Phytoene → 9,9'-dicis-zeta-Carotene | chloroplast | 1.14.99.- | lcl_NC_048443.1_prot_XP_034703035.1_247 or lcl_NC_048443.1_prot_XP_034703036.1_254 or lcl_NC_048443.1_prot_XP_034703037.1_255 or lcl_NC_048443.1_prot_XP_034703038.1_256 or lcl_NC_048443.1_prot_XP_034703039.1_257 or lcl_NC_048443.1_prot_XP_034703040.1_258 or lcl_NC_048443.1_prot_XP_034703041.1_259 or lcl_NC_048443.1_prot_XP_034703042.1_260 or lcl_NC_048443.1_prot_XP_034703043.1_261 | -
rxn07054 | alpha-Amino acid → Ammonia + 2-Oxo acid | chloroplast | 4.3.1.17, 4.3.1.18, 4.3.1.19, 4.3.1.20 | LOC117920782 | -
Peptidylproline cis-trans-isomerase | Peptidylproline (omega=180) ⇌ Peptidylproline (omega=0) | chloroplast | 5.2.1.8 | LOC117911096 or LOC117915676 or LOC117918831 | -
NDP-glucose:D-fructose 2-alpha-D-glucosyltransferase | NDP-glucose + D-Fructose → NDP + Sucrose | chloroplast | 2.4.1.13 | lcl_NC_048435.1_prot_XP_034686223.1_43 | -
5-formyltetrahydrofolate cyclo-ligase (ADP-forming) | Adenosine 5-triphosphate + Folinic acid → Adenosine 5-diphosphate + Orthophosphate + 2 H+, proton + 5,10-Methenyltetrahydrofolate | chloroplast | 6.3.3.2 | lcl_NC_048448.1_prot_XP_034675076.1_2139 | -
5,10-methylenetetrahydrofolate:NADP+ oxidoreductase | Nicotinamide adenine dinucleotide phosphate + 5,10-Methylenetetrahydrofolate ⇌ Nicotinamide adenine dinucleotide phosphate - reduced + 5,10-Methenyltetrahydrofolate | chloroplast | 1.5.1.5 | LOC117932588 | -
5-methyltetrahydrofolate:NADP+ oxidoreductase | Nicotinamide adenine dinucleotide phosphate + 5-Methyltetrahydrofolate → Nicotinamide adenine dinucleotide phosphate - reduced + 3 H+, proton + 5,10-Methylenetetrahydrofolate | chloroplast | 1.5.1.20, 1.5.1.53 | unknown gene | -
valine:(S)-3-methyl-2-oxopentanoate aminotransferase | L-Valine + (S)-3-Methyl-2-oxopentanoic acid → H+, proton + 3-Methyl-2-oxobutanoate + L-Isoleucine | chloroplast | 2.6.1.32 | unknown gene | -
D-alanine:D-alanine ligase (ADP-forming) | Adenosine 5-triphosphate + 2 D-Alanine → Adenosine 5-diphosphate + Orthophosphate + H+, proton + D-Alanyl-D-alanine | chloroplast | 6.3.2.4 | unknown gene | -
2-acetolactate methylmutase | 2-Acetolactate → 3-Hydroxy-3-methyl-2-oxobutanoic acid | chloroplast | 5.4.99.3 | GRMZM2G004382_T02.CDS or GRMZM2G004382_T01.CDS | -
4-hydroxy-2-oxo-heptandioate succinate-semialdehyde-lyase (pyruvate-forming) | 4-Hydroxy-2-oxo-heptanedioate → Pyruvate + H+, proton + Succinate semialdehyde | chloroplast | 4.1.2.52 | - | -
L-alanyl-D-glutamate epimerase | L-Alanyl-D-glutamate → L-Alanyl-L-glutamate | chloroplast | 5.1.1.20 | Potri.012G054200 | -
R11946 | O2, oxygen + S-Sulfanylglutathione → S-Sulfinatoglutathione | chloroplast | 1.13.11.18 | Potri.005G204800 or Potri.001G380100 | -
1-palmitoylglycerol-3-phosphate:NADP+ oxidoreductase | Nicotinamide adenine dinucleotide phosphate + 1-Palmitoylglycerol 3-phosphate → Nicotinamide adenine dinucleotide phosphate - reduced + H+, proton + Palmitoylglycerone phosphate | chloroplast | 1.1.1.101 | Potri.007G007300 or Potri.005G080900 or Potri.007G086600 | -
UDPglucose:scopoletin O-beta-D-glucosyltransferase | UDP-Glucose + Scopoletin → Uridine diphosphate + H+, proton + Scopolin | chloroplast | 2.4.1.128 | Potri.005G008100 or Potri.001G303700 or Potri.001G303000 or Potri.009G098966 or Potri.005G036100 or Potri.009G098400 or Potri.001G303600 or Potri.014G024900 or Potri.001G303200 or Potri.001G302300 or Potri.001G302400 or Potri.009G099032 or Potri.001G303300 | -
UDPglucose:salicyl-alcohol beta-D-glucosyltransferase | UDP-Glucose + Salicyl alcohol → Uridine diphosphate + H+, proton + Salicin | chloroplast | 2.4.1.172 | - | -
4-coumaroyl-CoA:agmatine N4-coumaroyltransferase | Agmatine + p-Coumaroyl-CoA → Coenzyme A + 4 H+, proton + p-Coumaroylagmatine | chloroplast | 2.3.1.64 | - | -
L-lysine:NAD+ 6-oxidoreductase (deaminating) | Nicotinamide adenine dinucleotide + Lysine → Nicotinamide adenine dinucleotide - reduced + Ammonia + H+, proton + (S)-2,3,4,5-Tetrahydropyridine-2-carboxylate | chloroplast | 1.4.1.18 | - | -
(5Z,13E)-(15S)-9alpha,11alpha-epidioxy-15-hydroxyprosta-5,13- dienoate E-isomerase | Prostaglandin H2 → Prostaglandin E2 | chloroplast | 5.3.99.3 | Potri.005G242500 or Potri.002G019100 or Potri.012G046600 or Potri.015G038300 | -
(5Z,13E)-(15S)-9alpha,11alpha-epidioxy-15-hydroxyprosta-5,13-thromboxane-A2-isomerase | Prostaglandin H2 → Thromboxane A2 | chloroplast | 5.3.99.5 | Potri.006G226700 or Potri.018G062100 | -
benzoyl-CoA:anthranilate N-benzoyltransferase | Anthranilate + Benzoyl-CoA → Coenzyme A + 3 H+, proton + N-Benzoylanthranilate | chloroplast | 2.3.1.144 | - | -
acetyl-CoA:kanamycin-B N6'-acetyltransferase | [FA0705] CoA 2:0 [Acetyl coenzyme A] + Kanamycin B → Coenzyme A + N6'-Acetylkanamycin-B | chloroplast | 2.3.1.82 | Potri.007G054200 or Potri.008G039300 or Potri.010G144700 | -

Genes: LOC117919261, At1g32440, lcl_NC_048435.1_prot_XP_034685147.1_855, lcl_NC_048446.1_prot_XP_034711889.1_1206, LOC117906935, LOC117919188, LOC117925246, LOC117929702, LOC117933546, LOC117932588, LOC117913390, LOC117925665, LOC117932378, lcl_NC_048434.1_prot_XP_034684245.1_1215, lcl_NC_048441.1_prot_XP_034700621.1_294, lcl_NC_048445.1_prot_XP_034709506.1_544, LOC117930738, lcl_NC_048444.1_prot_XP_034707302.1_730, LOC117906609, lcl_NC_048448.1_prot_XP_034675601.1_753, LOC117920766, LOC117933639, lcl_NC_048438.1_prot_XP_034694269.1_1829, lcl_NC_048446.1_prot_XP_034710998.1_1381, lcl_NC_048446.1_prot_XP_034710999.1_1382, lcl_NC_048446.1_prot_XP_034711000.1_1383, lcl_NC_048446.1_prot_XP_034711001.1_1384, LOC117912321, LOC117920182, LOC117912802, lcl_NC_048434.1_prot_XP_034683411.1_1957, lcl_NC_048436.1_prot_XP_034688002.1_1509, LOC117916767, LOC117907361, lcl_NC_048434.1_prot_XP_034683227.1_876, lcl_NC_048434.1_prot_XP_034683228.1_877, lcl_NC_048434.1_prot_XP_034683229.1_878, lcl_NC_048434.1_prot_XP_034683230.1_879, lcl_NC_048434.1_prot_XP_034683231.1_880, lcl_NC_048448.1_prot_XP_034676760.1_1899, lcl_NC_048448.1_prot_XP_034676761.1_1898, lcl_NC_048448.1_prot_XP_034676763.1_1900, lcl_NC_048448.1_prot_XP_034676764.1_1901, lcl_NC_048448.1_prot_XP_034676765.1_1902, lcl_NC_048435.1_prot_XP_034686377.1_224, lcl_NC_048432.1_prot_XP_034703420.1_422, lcl_NC_048434.1_prot_XP_034683081.1_153, lcl_NC_048441.1_prot_XP_034699713.1_1349, lcl_NC_048440.1_prot_XP_034698407.1_1688, LOC117934455, LOC117915686, LOC117919431, lcl_NC_048431.1_prot_XP_034689079.1_1180, lcl_NC_048442.1_prot_XP_034701834.1_1335, lcl_NC_048447.1_prot_XP_034672610.1_1584, lcl_NC_048447.1_prot_XP_034673144.1_779, lcl_NC_048449.1_prot_XP_034678535.1_425, lcl_NC_048449.1_prot_XP_034678760.1_9, lcl_NC_048449.1_prot_XP_034678761.1_10, lcl_NC_048449.1_prot_XP_034678762.1_11, LOC117922288, LOC117931147, LOC117927314, lcl_NC_048434.1_prot_XP_034683847.1_1145, lcl_NC_048444.1_prot_XP_034706581.1_675, lcl_NC_048447.1_prot_XP_034673665.1_1637, lcl_NC_048447.1_prot_XP_034673666.1_1638, LOC117914368, LOC117915975, LOC117930716, LOC117930681, LOC117932280, LOC117933619, lcl_NC_048446.1_prot_XP_034710963.1_654, LOC117920797, lcl_NC_048438.1_prot_XP_034694324.1_2293, lcl_NC_048438.1_prot_XP_034694325.1_2294, lcl_NC_048438.1_prot_XP_034694326.1_2295, LOC117916257, LOC117919975, lcl_NC_048438.1_prot_XP_034693195.1_696, LOC117918398, LOC117914618, LOC117919679, lcl_NC_048443.1_prot_XP_034703035.1_247, lcl_NC_048443.1_prot_XP_034703036.1_254, lcl_NC_048443.1_prot_XP_034703037.1_255, lcl_NC_048443.1_prot_XP_034703038.1_256, lcl_NC_048443.1_prot_XP_034703039.1_257, lcl_NC_048443.1_prot_XP_034703040.1_258, lcl_NC_048443.1_prot_XP_034703041.1_259, lcl_NC_048443.1_prot_XP_034703042.1_260, lcl_NC_048443.1_prot_XP_034703043.1_261, LOC117923264, LOC117915602, LOC117920782, LOC117909398, LOC117911096, LOC117915676, LOC117918831, lcl_NC_048435.1_prot_XP_034686223.1_43, lcl_NC_048440.1_prot_XP_034698410.1_1677, LOC117916673, LOC117915554, lcl_NC_048437.1_prot_XP_034691379.1_407, lcl_NC_048437.1_prot_XP_034691380.1_408, lcl_NC_048448.1_prot_XP_034674133.1_555, lcl_NC_048448.1_prot_XP_034675076.1_2139, lcl_NC_048431.1_prot_XP_034685518.1_131, rbcL_GeneID:38346177_ribulose, lcl_NC_048435.1_prot_XP_034686260.1_123, lcl_NC_048444.1_prot_XP_034706120.1_2336, lcl_NC_048444.1_prot_XP_034706121.1_2337, lcl_NC_048444.1_prot_XP_034706122.1_2338, lcl_NC_048431.1_prot_XP_034694623.1_1981, lcl_NC_048431.1_prot_XP_034694701.1_1982, lcl_NC_048447.1_prot_XP_034674071.1_1596, GRMZM2G081268_T02.CDS, GRMZM2G081268_T01.CDS, GRMZM2G076006_T02.CDS, GRMZM2G081268_T03.CDS, GRMZM2G076006_T01.CDS, GRMZM2G076006_T03.CDS, GRMZM2G088396_T01.CDS, GRMZM2G181192_T03.CDS, GRMZM2G181192_T02.CDS, GRMZM2G181192_T01.CDS, GRMZM2G310172_T01.CDS, GRMZM2G374213_T01.CDS, GRMZM2G004382_T02.CDS, GRMZM2G004382_T01.CDS, Potri.006G102000, Potri.016G119300, Potri.012G054200, Potri.T092400, Potri.016G127300, Potri.016G126700, Potri.006G104500, Potri.006G104800, Potri.T091800, Potri.006G104600, Potri.016G126600, Potri.T091950, Potri.T091700, Potri.006G075100, Potri.016G126500, Potri.018G142000, Potri.016G126800, Potri.005G204800, Potri.001G380100, Potri.007G007300, Potri.005G080900, Potri.007G086600, Potri.005G060500, Potri.003G041100, Potri.005G008100, Potri.001G303700, Potri.001G303000, Potri.009G098966, Potri.005G036100, Potri.009G098400, Potri.001G303600, Potri.014G024900, Potri.001G303200, Potri.001G302300, Potri.001G302400, Potri.009G099032, Potri.001G303300, Potri.001G299000, Potri.009G093500, Potri.001G298900, Potri.009G093800, Potri.009G093900, Potri.015G088500, Potri.018G057500, Potri.013G092700, Potri.001G285900, Potri.005G070300, Potri.007G098600, Potri.005G242500, Potri.002G019100, Potri.012G046600, Potri.015G038300, Potri.006G226700, Potri.018G062100, Potri.005G243700, Potri.016G078300, Potri.009G063400, Potri.009G057700, Potri.009G057800, Potri.001G256400, Potri.009G057500, Potri.T161300, Potri.016G023300, Potri.009G063300, Potri.T149300, Potri.006G199100, Potri.007G049200, Potri.001G300000, Potri.016G065300, Potri.006G024250, Potri.009G062800, Potri.001G268600, Potri.009G052000, Potri.009G095800, Potri.009G057600, Potri.009G063100, Potri.009G062901, Potri.007G054200, Potri.008G039300, Potri.010G144700